Model Exported from COBRA Toolbox (hongzhonglu/yeast_GEM_multi_omics_analysis): Alanine, aspartate and glutamate metabolism
Organism: Saccharomyces cerevisiae S288C
14 reactions and 16 genes.

- 2-oxoglutarate + L-aspartate <-> L-glutamate + oxaloacetate in the cytoplasm. aspartate transaminase, encoded by AAT2 [YLR027C].
- H2O + 2-Oxoglutaramate <-> 2-oxoglutarate + ammonium in the cytoplasm. Monoamide of a dicarboxylic acid amidohydrolase, encoded by NIT3 [YLR351C]. added after new annotation (PR #142)
- 2-oxoglutarate + gamma-aminobutyrate -> L-glutamate + succinic semialdehyde in the cytoplasm. 4-aminobutyrate transaminase, encoded by UGA1 [YGR019W].
- 2-oxoglutarate + L-aspartate <-> L-glutamate + oxaloacetate in the cytoplasm. aspartate transaminase, encoded by AAT2 [YLR027C].
- ammonium + ATP + L-glutamate -> ADP + H+ + L-glutamine + phosphate in the cytoplasm. glutamine synthetase, encoded by GLN1 [YPR035W].
- ATP + H2O + L-aspartate + L-glutamine -> AMP + diphosphate + H+ + L-asparagine + L-glutamate in the cytoplasm. asparagine synthase (glutamine-hydrolysing), encoded by ASN2 [YGR124W] or ASN1 [YPR145W].
- H2O + L-asparagine -> ammonium + L-aspartate in the cytoplasm. L-asparaginase, encoded by ASP1 [YDR321W].
- 2-oxoglutarate + L-alanine <-> L-glutamate + pyruvate in the cytoplasm. L-Alanine:2-oxoglutarate aminotransferase, encoded by ALT2 [YDR111C]. added after new annotation (PR #142)
- 2-oxoglutarate + H+ + L-glutamine + NADH -> 2 L-glutamate + NAD in the cytoplasm. glutamate synthase (NADH2), encoded by GLT1 [YDL171C].
- D-fructose 6-phosphate + L-glutamine -> alpha-D-glucosamine 6-phosphate + L-glutamate in the cytoplasm. glutamine-fructose-6-phosphate transaminase, encoded by YMR084W or GFA1 [YKL104C]. alternative MetaNetX ID MNXR124393 (PR #220)
- H2O + NADP(+) + succinic semialdehyde -> 2 H+ + NADPH + succinate in the cytoplasm. succinate-semialdehyde dehydrogenase (NADP), encoded by UGA2 [YBR006W].
- 2-oxoglutarate + ammonium + H+ + NADPH -> H2O + L-glutamate + NADP(+) in the cytoplasm. glutamate dehydrogenase (NADP), encoded by GDH3 [YAL062W] or GDH1 [YOR375C].
- L-glutamate + oxaloacetate -> 2-oxoglutarate + L-aspartate in the cytoplasm. aspartate transaminase, encoded by AAT1 [YKL106W].
- 2-oxoglutarate + L-alanine <-> L-glutamate + pyruvate in the cytoplasm. L-alanine transaminase, encoded by ALT1 [YLR089C].